Pathway: Fructose and mannose metabolism - Rickettsia rickettsii Hauke
KEGG pathway rrh00051
Organism: Rickettsia rickettsii Hauke (Prokaryotes > Bacteria > Alphaproteobacteria > Rickettsia)
Genes are placed on KEGG's reference pathway by orthology. The organism may not use every step.
Class: Metabolism > Carbohydrate metabolism

Reactions
- D-Mannose 6-phosphate <=> D-Mannose 1-phosphate (R01818, EC 5.4.2.8). Catalysed by phosphomannomutase: RPM_03700.
- D-Allose 6-phosphate <=> D-Allulose 6-phosphate (R09030, EC 5.3.1.6). Catalysed by ribose 5-phosphate isomerase B: RPM_02255.
